Pathway: O-Antigen repeat unit biosynthesis - Curtobacterium sp. MR_MD2014
KEGG pathway cum00542
Organism: Curtobacterium sp. MR_MD2014 (Prokaryotes > Bacteria > Actinomycetota > Curtobacterium)
Genes are placed on KEGG's reference pathway by orthology. The organism may not use every step.
Class: Metabolism > Glycan biosynthesis and metabolism

Genes
* NI26_09085: UDP-N-acetylmuramyl pentapeptide phosphotransferase [K02851; EC 2.7.8.33, 2.7.8.35]
